One subsystem of AGORA2 Acinetobacter lwoffii NIPH 478, a genome-scale metabolic model of Acinetobacter lwoffii NIPH 478, version 2.01: 3 reactions and 3 genes.

1. Ornithine racemase
   Ornithine <=> D-ornithinium(1+)  (cytosol)
   Genes: F923_RS01275 or F923_RS11580

2. D-threo-2,4-diaminopentanoate:NAD+ oxidoreductase (deaminating)
   2,4-Diaminopentanoate + H2O + NAD+ <=> 2-Amino-4-oxopentanoate + H+ + NADH + Ammonium  (cytosol)
   Genes: WP_004279649.1

3. D-threo-2,4-diaminopentanoate:NADP+ oxidoreductase(phosphorylating)
   2,4-Diaminopentanoate + H2O + NADP+ <=> 2-Amino-4-oxopentanoate + H+ + NADPH + Ammonium  (cytosol)
   Genes: WP_004279649.1

Subsystem: D-Arginine and D-ornithine metabolism